One subsystem of AGORA2 Bacillus cereus HuA2 3, a genome-scale metabolic model of Bacillus cereus HuA2 3, version 2.01: 5 reactions and 8 genes.

1. Dimethylallyltranstransferase, EC 2.5.1.1
   Dimethylallyl diphosphate + Isopentenyl diphosphate => Geranyl diphosphate + Diphosphate  (cytosol)
   Genes: unknown genes and IG5_RS25025 and unknown gene

2. Geranyltranstransferase, EC 2.5.1.10
   Geranyl diphosphate + Isopentenyl diphosphate => Farnesyl diphosphate + Diphosphate  (cytosol)
   Genes: unknown genes and IG5_RS25025 and unknown gene) or IG5_RS25025

3. Farnesyltranstransferase, EC 2.5.1.29
   Farnesyl diphosphate + Isopentenyl diphosphate => 2-trans,6-trans,10-trans-geranylgeranyl diphosphate(3-) + Diphosphate  (cytosol)
   Genes: (WP_000776088.1 or IG5_RS11870) or IG5_RS11860

4. Farnesyltranstransferase (Trans, Trans, Cis-Geranylgeranyl Diphosphate-Generating), EC 2.5.1.-
   Farnesyl diphosphate + Isopentenyl diphosphate => Diphosphate + trans,trans,cis-Geranylgeranyl diphosphate  (cytosol)
   Genes: IG5_RS23215

5. Squalene epoxidase (nad[c])
   H+ + NADH + O2 + squalene => (S)-2,3-epoxysqualene + H2O + NAD+  (cytosol)
   Genes: WP_000082676.1 or WP_000094062.1 or WP_000746516.1

Subsystem: Cholesterol metabolism